Organism: Homo sapiens
Category: Metabolite Pathway / Metabolic

Steps:
1. NADH + Dihydroxyacetone phosphate + Hydrogen Ion => NAD + Glycerol 3-phosphate; catalysed by Glycerol-3-phosphate dehydrogenase [NAD(+)], cytoplasmic (GPD1)
2. Eicosanoyl-CoA + Glycerol 3-phosphate => Coenzyme A + LPA(20:0/0:0); catalysed by Glycerol-3-phosphate acyltransferase 1, mitochondrial (GPAM)
3. LPA(20:0/0:0) + Stearidonoyl-CoA => Coenzyme A + PA(20:0/18:4(6Z,9Z,12Z,15Z)); catalysed by 1-acyl-sn-glycerol-3-phosphate acyltransferase alpha (AGPAT1)
4. Water + PA(20:0/18:4(6Z,9Z,12Z,15Z)) => DG(20:0/18:4(6Z,9Z,12Z,15Z)/0:0) + Phosphate; catalysed by Phosphatidate phosphatase LPIN1 (LPIN1)
5. Nervonoyl-CoA + DG(20:0/18:4(6Z,9Z,12Z,15Z)/0:0) => Coenzyme A + TG(20:0/18:4(6Z,9Z,12Z,15Z)/24:1(15Z)); catalysed by Diacylglycerol O-acyltransferase 1 (DGAT1)

Linked pathways:
Glycolysis via Dihydroxyacetone phosphate

Proteins:
Glycerol-3-phosphate acyltransferase 1, mitochondrial (GPAM, Q9HCL2); Glycerol-3-phosphate dehydrogenase [NAD(+)], cytoplasmic (GPD1, P21695); 1-acyl-sn-glycerol-3-phosphate acyltransferase alpha (AGPAT1, Q99943); Diacylglycerol O-acyltransferase 1 (DGAT1, O75907); Phosphatidate phosphatase LPIN1 (LPIN1, Q14693)

Metabolites:
Coenzyme A; DG(20:0/18:4(6Z,9Z,12Z,15Z)/0:0); Dihydroxyacetone phosphate; Eicosanoyl-CoA; Glycerol 3-phosphate; Hydrogen Ion; LPA(20:0/0:0); NAD; NADH; Nervonoyl-CoA; PA(20:0/18:4(6Z,9Z,12Z,15Z)); Phosphate; Stearidonoyl-CoA; TG(20:0/18:4(6Z,9Z,12Z,15Z)/24:1(15Z)); Water

Summary:
A triglyceride (TG, triacylglycerol, TAG, or triacylglyceride) is an ester derived from glycerol and three fatty acids. Triglycerides are the main constituents of body fat in humans and other animals, as well as vegetable fat. They are also present in the blood to enable the bidirectional transference of adipose fat and blood glucose from the liver, and are a major component of human skin oils. (Wikipedia) De novo biosynthesis of triglycerides is also known as the phosphatidic acid pathway, and it is mainly associated with the liver and adipose tissue. All membrane-localized enzymes are coloured dark green in the image. First, dihydroxyacetone phosphate (or glycerone phosphate) from glycolysis is used by the cytosolic enzyme glycerol-3-phosphate dehydrogenase [NAD(+)] to synthesize sn-glycerol 3-phosphate. Second, the mitochondrial outer membrane enzyme glycerol-3-phosphate acyltransferase esterifies an acyl-group to the sn-1 position of sn-glycerol 3-phosphate to form 1-acyl-sn-glycerol 3-phosphate (lysophosphatidic acid or LPA). The next three steps are localized to the endoplasmic reticulum membrane. The enzyme 1-acyl-sn-glycerol-3-phosphate acyltransferase converts LPA into phosphatidic acid (1,2-diacyl-sn-glycerol 3-phosphate) by esterifying an acyl-group to the sn-2 position of the glycerol backbone. Next, magnesium-dependent phosphatidate phosphatase catalyzes the conversion of phosphatidic acid into diacylglycerol. Last, the enzyme diacylglycerol O-acyltransferase synthesizes triacylglycerol from diacylglycerol and a fatty acyl-CoA.

References:
PMID 18238778, PMID 21873652, PMID 16214399, PMID 8944226, PMID 24549054, PMID 7772607, PMID 14702039, PMID 17974005

Pathway: De Novo Triacylglycerol Biosynthesis TG(20:0/18:4(6Z,9Z,12Z,15Z)/24:1(15Z)) (SMP0019373, PW020248)